Anaerotruncus_SEED_model (itsamit/BovineGut): Folate biosynthesis
Organism: an organism or community that the file does not name
13 reactions and 8 genes.
The model file names no subsystems; reactions are grouped by the subsystem or pathway that their identifiers have in BiGG, VMH, KEGG or MetaCyc, so a group may be only a fragment of its pathway.

- H2O + GTP => Formamidopyrimidine nucleoside triphosphate in the cytosol_0. GTP 8 9 hydrolase (EC 3.5.4.16), encoded by fig|6666666.1104744.peg.228.
- H2O + Formamidopyrimidine nucleoside triphosphate <=> Formate + H+ + 2,5-Diaminopyrimidine nucleoside triphosphate in the cytosol_0. formamidopyrimidine nucleoside triphosphate amidohydrolase (EC 3.5.4.16), encoded by fig|6666666.1104744.peg.228.
- 2,5-Diaminopyrimidine nucleoside triphosphate <=> 2,5-Diamino-6-(5'-triphosphoryl-3',4'-trihydroxy-2'-oxopentyl)- amino-4-oxopyrimidine in the cytosol_0. 2 5 Diaminopyrimidine nucleoside triphosphate mutase (EC 3.5.4.16), encoded by fig|6666666.1104744.peg.228.
- 2,5-Diamino-6-(5'-triphosphoryl-3',4'-trihydroxy-2'-oxopentyl)- amino-4-oxopyrimidine => H2O + 7,8-Dihydroneopterin 3'-triphosphate in the cytosol_0. 2 Amino 4 hydroxy 6 erythro 1 2 3 trihydroxypropyl dihydropteridine triphosphate hydrolase (EC 3.5.4.16), encoded by fig|6666666.1104744.peg.228.
- 3 H2O + 7,8-Dihydroneopterin 3'-triphosphate => 3 Phosphate + 3 H+ + Dihydroneopterin in the cytosol_0. 2 Amino 4 hydroxy 6 erythro 1 2 3 trihydroxypropyl dihydropteridine triphosphate phosphohydrolase alkaline optimum (EC 3.1.3.1), encoded by fig|6666666.1104744.peg.968 or fig|6666666.1104744.peg.2082.
- Dihydroneopterin <=> 6-hydroxymethyl dihydropterin in the cytosol_0. 2-amino-4-hydroxy-6-(D-erythro-1,2,3-trihydroxypropyl)-7,8-dihydropteridine glycolaldehyde-lyase (EC 4.1.2.25), no gene assigned.
- ATP + 6-hydroxymethyl dihydropterin <=> AMP + H+ + 2-Amino-4-hydroxy-6-hydroxymethyl-7-8-dihydropteridinediphosphate in the cytosol_0. ATP 2 amino 4 hydroxy 6 hydroxymethyl 7 8 dihydropteridine 6 pyrophosphotransferase (EC 2.7.6.3), encoded by fig|6666666.1104744.peg.2084.
- ABEE + 2-Amino-4-hydroxy-6-hydroxymethyl-7-8-dihydropteridinediphosphate => PPi + H+ + Dihydropteroate in the cytosol_0. 2 amino 4 hydroxy 6 hydroxymethyl 7 8 dihydropteridine diphosphate 4 aminobenzoate 2 amino 4 hydroxydihydropteridine 6 methenyltransferase (EC 2.5.1.15), encoded by fig|6666666.1104744.peg.2083 or fig|6666666.1104744.peg.405.
- ABEE + 6-hydroxymethyl dihydropterin <=> H2O + Dihydropteroate in the cytosol_0. 2 amino 4 hydroxy 6 hydroxymethyl 7 8 dihydropteridine 4 aminobenzoate 2 amino 4 hydroxydihydropteridine 6 methenyltransferase (EC 2.5.1.15), encoded by fig|6666666.1104744.peg.2083 or fig|6666666.1104744.peg.405.
- ATP + L-Glutamate + Dihydropteroate => ADP + Phosphate + H+ + Dihydrofolate in the cytosol_0. 7,8-dihydropteroate:L-glutamate ligase (ADP-forming) (EC 6.3.2.12, 6.3.2.17), encoded by (fig|6666666.1104744.peg.2605 or fig|6666666.1104744.peg.1463) and (fig|6666666.1104744.peg.2605 or fig|6666666.1104744.peg.1463).
- L-Glutamine + Chorismate <=> ADC + L-Glutamate in the cytosol_0. chorismate:L-glutamine aminotransferase (EC 2.6.1.85), no gene assigned.
- ATP + L-Glutamate + Tetrahydrofolate => ADP + Phosphate + H+ + THF-L-glutamate in the cytosol_0. Tetrahydrofolate:L-glutamate gamma-ligase (ADP-forming) (EC 6.3.2.17), encoded by (fig|6666666.1104744.peg.2605 or fig|6666666.1104744.peg.1463) and (fig|6666666.1104744.peg.1463 or fig|6666666.1104744.peg.2605).
- ADC => Pyruvate + H+ + ABEE in the cytosol_0. 4-amino-4-deoxychorismate pyruvate-lyase (EC 4.1.3.38), no gene assigned.

Genes: fig|6666666.1104744.peg.2083, fig|6666666.1104744.peg.405, fig|6666666.1104744.peg.228, fig|6666666.1104744.peg.2084, fig|6666666.1104744.peg.968, fig|6666666.1104744.peg.2082, fig|6666666.1104744.peg.2605, fig|6666666.1104744.peg.1463